One subsystem of blankName (saracardoso/Metabolic_Models), a genome-scale metabolic model of Homo sapiens: 11 reactions and 8 genes.

1. MAR06393
   hydroxide + monodehydroascorbate → dehydroascorbic acid + H2O  (cytosol)
   Evidence: PMID 11160563

2. MAR06394, EC 1.8.5.-
   ascorbate + lipoic acid ⇌ dehydroascorbic acid + dihydrolipoate  (cytosol)
   Evidence: PMID 11160563

3. MAR06396
   dehydroascorbic acid + H+ + NADPH → ascorbate + NADP+  (cytosol)
   Genes: GLRX2 or GLRX Closed in the default model.

4. MAR08619
   ascorbate + 2 H+ + 2 O2- → dehydroascorbic acid + 2 H2O2  (cytosol) Closed in the default model.

5. MAR08620
   dehydroascorbic acid + 2 GSH → ascorbate + GSSG  (cytosol) Closed in the default model.

6. MAR08621
   dehydroascorbic acid + H2O → 2,3-diketo-L-gulonate  (cytosol) Closed in the default model.

7. MAR08624
   2,3-diketo-L-gulonate + H2O2 → 2 H+ + oxalate + threonate  (cytosol) Closed in the default model.

8. MAR08345
   D-glucurono-6,3-lactone + H2O → glucuronate + H+  (endoplasmic reticulum) Closed in the default model.

9. MAR08346
   H2O + L-gulono-1,4-lactone → H+ + L-gulonate  (endoplasmic reticulum)
   Genes: RGN Closed in the default model.

10. MAR08348
   D-glucurono-6,3-lactone + H+ + NADPH → L-gulono-1,4-lactone + NADP+  (cytosol) Closed in the default model.

11. MAR08349, EC 1.2.1.3
   D-glucurono-6,3-lactone + 2 H2O + NAD+ → D-glucarate + 3 H+ + NADH  (cytosol)
   Genes: ALDH3A2 or ALDH2 or ALDH1B1 or ALDH9A1 or ALDH7A1 Closed in the default model.

Subsystem: Ascorbate and aldarate metabolism